One subsystem of 33038.0 (lanl/friendlyNets), a genome-scale metabolic model of Mediterraneibacter gnavus: 14 reactions and 11 genes.
The model file names no subsystems; reactions are grouped by the subsystem or pathway that their identifiers have in BiGG, VMH, KEGG or MetaCyc, so a group may be only a fragment of its pathway.

1. N-Ribosylnicotinamide:orthophosphate ribosyltransferase, EC 2.4.2.1
   N-Ribosylnicotinamide + Phosphate ⇌ H+ + Nicotinamide + Ribose 1-phosphate  (cytosol)
   Genes: QRT29655.1

2. Nicotinamide amidohydrolase, EC 3.5.1.19, 3.5.1.4
   Nicotinamide + H2O → Niacin + NH3  (cytosol)
   Genes: QRT31256.1

3. nicotinic acid mononucleotide pyrophosphorylase, EC 2.4.2.11, 6.3.4.21
   H2O + ATP + PRPP + Niacin → ADP + Phosphate + PPi + H+ + Nicotinate ribonucleotide  (cytosol)
   Genes: QRT30007.1

4. Nicotinamide-D-ribonucleotide amidohydrolase, EC 3.5.1.42
   H2O + Nicotinamide ribonucleotide ⇌ Nicotinate ribonucleotide + NH3  (cytosol)
   Genes: QRT31581.1

5. ATP:nicotinamide-nucleotide adenylyltransferase, EC 2.7.7.1, 2.7.7.18
   ATP + Nicotinate ribonucleotide ⇌ Deamido-NAD + PPi  (cytosol)
   Genes: QRT31663.1

6. deamido-NAD+:ammonia ligase (AMP-forming), EC 6.3.1.5, 6.3.5.1
   ATP + NH3 + Deamido-NAD → NAD + PPi + AMP + 2 H+  (cytosol)
   Genes: QRT31047.1

7. Nicotinate D-ribonucleotide:diphosphate phosphoribosyltransferase, EC 2.4.2.11
   PPi + Nicotinate ribonucleotide ⇌ PRPP + Niacin  (cytosol)
   Genes: QRT30007.1

8. Nicotinate-nucleotide:pyrophosphate phosphoribosyltransferase (carboxylating), EC 2.4.2.19
   H+ + PRPP + Quinolinate → CO2 + PPi + Nicotinate ribonucleotide  (cytosol)
   Genes: QRT30346.1

9. Nicotinate D-ribonucleoside:orthophosphate ribosyltransferase, EC 2.4.2.1
   Nicotinate D-ribonucleoside + Phosphate ⇌ H+ + Niacin + Ribose 1-phosphate  (cytosol)
   Genes: QRT29655.1

10. NAD+ phosphohydrolase, EC 3.6.1.22, 3.6.1.9
   H2O + NAD → AMP + 2 H+ + Nicotinamide ribonucleotide  (cytosol)
   Genes: QRT29603.1

11. ATP:nicotinamide-nucleotide adenylyltransferase, EC 2.7.7.1, 2.7.7.18
   ATP + Nicotinamide ribonucleotide → NAD + PPi  (cytosol)
   Genes: QRT31663.1

12. ATP:NAD+ 2'-phosphotransferase, EC 2.7.1.23
   ATP + NAD → NADP + ADP + H+  (cytosol)
   Genes: QRT29145.1

13. L-aspartate:oxygen oxidoreductase, EC 1.4.3.16
   O2 + L-Aspartate → H2O2 + H+ + Iminoaspartate  (cytosol)
   Genes: QRT30345.1

14. glycerone phosphate:iminosuccinate alkyltransferase (cyclizing), EC 2.5.1.72
   Glycerone-phosphate + Iminoaspartate → Quinolinate + 2 H2O + Phosphate  (cytosol)
   Genes: QRT30344.1

Subsystem: Nicotinate and nicotinamide metabolism